BiGGr 562_30433: genome-scale metabolic model of Escherichia coli (genome 562.30433)
A strain model in the BiGGr repository.

The model has 2731 reactions, 1938 metabolites and 1498 genes. Metabolites by compartment: cytosol 1129, periplasm 467, extracellular space 342.
The model file names no subsystems; reactions are grouped by the subsystem or pathway that their identifiers have in BiGG, VMH, KEGG or MetaCyc, so a group may be only a fragment of its pathway.

Subsystems (reactions, genes):
- Reactions with no subsystem: 578, 252
- Exchange and demand reactions: 337, 0
- Transport, Inner Membrane: 301, 272
- Transport, Outer Membrane Porin: 268, 9
- Alternate Carbon Metabolism: 208, 204
- Cofactor and Prosthetic Group Biosynthesis: 145, 133
- Transport: 132, 100
- Nucleotide Salvage Pathway: 128, 82
- Inorganic Ion Transport and Metabolism: 68, 68
- Cell Envelope Biosynthesis: 54, 34
- Oxidative Phosphorylation: 49, 94
- Glycerophospholipid metabolism: 39, 11
- Transport, Outer Membrane: 39, 21
- Arginine and proline metabolism: 38, 39
- Membrane Lipid Metabolism: 29, 9
- Purine and Pyrimidine Biosynthesis: 26, 21
- Tyrosine, Tryptophan, and Phenylalanine Metabolism: 24, 24
- Lipopolysaccharide Biosynthesis / Recycling: 22, 23
- Threonine and Lysine Metabolism: 19, 24
- Glycolysis / Gluconeogenesis: 18, 32
- Glycine and Serine Metabolism: 18, 21
- Valine, leucine, and isoleucine metabolism: 16, 16
- Nitrogen metabolism: 14, 12
- Methionine Metabolism: 14, 10
- Citric Acid Cycle: 12, 21
- Cysteine Metabolism: 12, 20
- Pentose phosphate pathway: 12, 13
- Nucleotide Metabolism: 9, 9
- Pyruvate metabolism: 9, 34
- Methylglyoxal Metabolism: 9, 11
- Alanine and Aspartate Metabolism: 8, 12
- Histidine metabolism: 8, 9
- Metabolite Repair: 8, 2
- Anaplerotic Reactions: 7, 10
- Folate Metabolism: 7, 8
- Cofactor and Prosthetic Group Metabolism: 5, 8
- Glyoxylate Metabolism: 5, 4
- Murein Recycling: 5, 5
- Glutamate metabolism: 4, 6
- Purine metabolism: 3, 2
- Amino Acid Metabolism: 2, 2
- Carbohydrates and related molecules: 2, 3
- Alternate Carbon: 2, 1
- Inorganic polyphosphates metabolism: 1, 3
- Vitamins & Cofactor Biosynthesis: 1, 1
- Nicotinate and nicotinamide metabolism: 1, 2
- Cell Wall/Membrane/Envelope Metabolism: 1, 1
- Folate biosynthesis: 1, 1
- Nucleotides and nucleic acids: 1, 0
- Carbohydrate Metabolism: 1, 1
- Pyrimidine metabolism: 1, 2
- Glycine, serine and threonine metabolism: 1, 1
- Alternate Carbon and Nitrogen source, Amines and Polyamines Metabolism: 1, 1
- Galactose metabolism: 1, 1
- Amino acids and related molecules: 1, 1
- ROS Detoxification: 1, 2
- Other Amino Acid Metabolism: 1, 1
- Biomass and maintenance functions: 1, 0
- Benzoate degradation: 1, 1
- Glutathione metabolism: 1, 1
- Vitamin B6 metabolism: 1, 1

Biomass reaction Biomass reaction: 0.000223 (6R)-10-formyltetrahydrofolate(2-) [cytosol] + 2.6e-05 di-mu-sulfido-diiron(2+) [cytosol] + 0.000223 3-(all-trans-octaprenyl)benzene-1,2-diol [cytosol] + 0.00026 tetra-mu3-sulfido-tetrairon(2+) [cytosol] + 0.513689 L-alanine [cytosol] + 0.000223 (S)-S-adenosyl-L-methionine [cytosol] + 0.295792 L-argininium(1+) [cytosol] + 0.241055 L-asparagine [cytosol] + 0.241055 L-aspartate(1-) [cytosol] + 75.5522 ATP(4-) [cytosol] + 2e-06 biotinate [cytosol] + 0.005205 calcium(2+) [cytosol] + 0.005205 chloride [cytosol] + 0.000576 coenzyme A(4-) [cytosol] + 2.5e-05 cobalt(2+) [cytosol] + 0.133508 CTP(4-) [cytosol] + 0.000709 copper(2+) [cytosol] + 0.09158 L-cysteine zwitterion [cytosol] + 0.026166 dATP(4-) [cytosol] + 0.027017 dCTP(4-) [cytosol] + 0.027017 dGTP(4-) [cytosol] + 0.026166 dTTP(4-) [cytosol] + 0.000223 Flavin adenine dinucleotide oxidized [cytosol] + 0.006715 iron(2+) [cytosol] + 0.007808 iron(3+) [cytosol] + 0.26316 L-glutamine [cytosol] + 0.26316 L-glutamate(1-) [cytosol] + 0.612638 glycine [cytosol] + 0.215096 GTP(4-) [cytosol] + 70.0288 water [cytosol] + 0.094738 L-histidine zwitterion [cytosol] + 0.290529 L-isoleucine zwitterion [cytosol] + 0.195193 potassium(1+) [cytosol] + 0.019456 (KDO)2-lipid IVA(6-) [extracellular space] + 0.450531 L-leucine zwitterion [cytosol] + 0.343161 L-lysinium(1+) [cytosol] + 0.153686 L-methionine [cytosol] + 0.008675 magnesium(2+) [cytosol] + 0.000223 (6R)-5,10-methylenetetrahydrofolate(2-) [cytosol] + 0.000691 manganese(2+) [cytosol] + 7e-06 molybdate [cytosol] + 0.013894 Two disacharide linked murein units, pentapeptide crosslinked tetrapeptide (A2pm->D-ala) (middle of chain) [periplasm] + 0.001831 NAD(1-) [cytosol] + 0.000447 NADP(3-) [cytosol] + 0.013013 ammonium [cytosol] + 0.000323 nickel(2+) [cytosol] + 0.063814 1,2-dihexadecanoyl-sn-glycero-3-phosphoethanolamine zwitterion [periplasm] + 0.075214 Phosphatidylethanolamine (dihexadec-9enoyl, n-C16:1) [periplasm] + 0.185265 L-phenylalanine zwitterion [cytosol] + 0.000223 ferroheme b(2-) [cytosol] + 0.221055 L-proline [cytosol] + 0.000223 pyridoxal 5'-phosphate(2-) [cytosol] + 0.000223 riboflavin [cytosol] + 0.215792 L-serine [cytosol] + 0.000223 siroheme(8-) [cytosol] + 0.004338 sulfate [cytosol] + 9.8e-05 succinyl-CoA(5-) [cytosol] + 0.000223 (6S)-5,6,7,8-tetrahydrofolate(2-) [cytosol] + 0.000223 thiamine(1+) diphosphate(3-) [cytosol] + 0.253687 L-threonine zwitterion [cytosol] + 0.056843 L-tryptophan zwitterion [cytosol] + 0.137896 L-tyrosine [cytosol] + 5.5e-05 ditrans,polycis-undecaprenyl diphosphate(3-) [cytosol] + 0.144104 UTP(4-) [cytosol] + 0.423162 L-valine zwitterion [cytosol] + 0.000341 zinc(2+) [cytosol] => 75.3772 ADP(3-) [cytosol] + 75.3772 hydron [cytosol] + 75.3732 hydrogenphosphate [cytosol] + 0.773903 diphosphate(3-) [cytosol]

Biomass reaction Biomass reaction: 0.000223 (6R)-10-formyltetrahydrofolate(2-) [cytosol] + 0.000223 2-demethylmenaquinol-8 [cytosol] + 2.5e-05 di-mu-sulfido-diiron(2+) [cytosol] + 0.000248 tetra-mu3-sulfido-tetrairon(2+) [cytosol] + 0.000223 5-Methyltetrahydrofolate [cytosol] + 0.000279 acetyl-CoA(4-) [cytosol] + 0.000223 cobamamide [cytosol] + 0.499149 L-alanine [cytosol] + 0.000223 (S)-S-adenosyl-L-methionine [cytosol] + 0.28742 L-argininium(1+) [cytosol] + 0.234232 L-asparagine [cytosol] + 0.234232 L-aspartate(1-) [cytosol] + 75.5522 ATP(4-) [cytosol] + 2e-06 biotinate [cytosol] + 0.004952 calcium(2+) [cytosol] + 0.000223 chorismate(2-) [cytosol] + 0.004952 chloride [cytosol] + 0.002944 Cardiolipin (tetrahexadecanoyl, n-C16:0) [periplasm] + 0.00229 Cardiolipin (tetrahexadec-9-enoyl, n-C16:1) [periplasm] + 0.00118 Cardiolipin (tetraoctadec-11-enoyl, n-C18:1) [periplasm] + 0.000168 coenzyme A(4-) [cytosol] + 2.4e-05 cobalt(2+) [cytosol] + 0.008151 Core oligosaccharide lipid A [extracellular space] + 0.129799 CTP(4-) [cytosol] + 0.000674 copper(2+) [cytosol] + 0.088988 L-cysteine zwitterion [cytosol] + 0.024805 dATP(4-) [cytosol] + 0.025612 dCTP(4-) [cytosol] + 0.025612 dGTP(4-) [cytosol] + 0.024805 dTTP(4-) [cytosol] + 0.000223 enterobactin [cytosol] + 0.000223 Flavin adenine dinucleotide oxidized [cytosol] + 0.006388 iron(2+) [cytosol] + 0.007428 iron(3+) [cytosol] + 0.255712 L-glutamine [cytosol] + 0.255712 L-glutamate(1-) [cytosol] + 0.595297 glycine [cytosol] + 0.154187 Glycogen [cytosol] + 0.000223 glutathionate(1-) [cytosol] + 0.209121 GTP(4-) [cytosol] + 70.0288 water [cytosol] + 0.000223 ferroheme o(2-) [cytosol] + 0.092056 L-histidine zwitterion [cytosol] + 0.282306 L-isoleucine zwitterion [cytosol] + 0.18569 potassium(1+) [cytosol] + 0.437778 L-leucine zwitterion [cytosol] + 3e-06 Lipoate (protein bound) [cytosol] + 0.333448 L-lysinium(1+) [cytosol] + 3.1e-05 malonyl-CoA(5-) [cytosol] + 0.149336 L-methionine [cytosol] + 0.008253 magnesium(2+) [cytosol] + 0.000223 (6R)-5,10-methylenetetrahydrofolate(2-) [cytosol] + 0.000658 manganese(2+) [cytosol] + 7e-06 molybdate [cytosol] + 7e-06 Molybdopterin cytosine dinucleotide [cytosol] + 7e-06 Molybdopterin guanine dinucleotide [cytosol] + 0.000223 menaquinol-8 [cytosol] + 0.001345 Two linked disacharide tripeptide murein units (uncrosslinked, middle of chain) [periplasm] + 0.000605 Two disacharide linked murein units, tripeptide crosslinked tetrapeptide (A2pm->D-ala) (middle of chain) [periplasm] + 0.005381 Two linked disacharide tetrapeptide murein units (uncrosslinked, middle of chain) [periplasm] + 0.005448 Two disacharide linked murein units, tetrapeptide corsslinked tetrapeptide (A2pm->D-ala) (middle of chain) [periplasm] + 0.000673 Three disacharide linked murein units (tetrapeptide crosslinked tetrapeptide (A2pm->D-ala) & tetrapeptide corsslinked tetrapeptide (A2pm->D-ala)) (middle of chain) [periplasm] + 0.001787 NAD(1-) [cytosol] + 4.5e-05 NADH(2-) [cytosol] + 0.000112 NADP(3-) [cytosol] + 0.000335 NADPH(4-) [cytosol] + 0.012379 ammonium [cytosol] + 0.000307 nickel(2+) [cytosol] + 0.044164 1,2-dihexadecanoyl-sn-glycero-3-phosphoethanolamine zwitterion [periplasm] + 0.03435 Phosphatidylethanolamine (dihexadec-9enoyl, n-C16:1) [periplasm] + 0.017704 Phosphatidylethanolamine (dioctadec-11-enoyl, n-C18:1) [periplasm] + 0.010599 Phosphatidylglycerol (dihexadecanoyl, n-C16:0) [periplasm] + 0.008244 Phosphatidylglycerol (dihexadec-9-enoyl, n-C16:1) [periplasm] + 0.004249 Phosphatidylglycerol (dioctadec-11-enoyl, n-C18:1) [periplasm] + 0.180021 L-phenylalanine zwitterion [cytosol] + 0.000223 ferroheme b(2-) [cytosol] + 0.214798 L-proline [cytosol] + 0.03327 1,4-butanediammonium [cytosol] + 0.000223 pyridoxal 5'-phosphate(2-) [cytosol] + 0.000223 ubiquinol-8 [cytosol] + 0.000223 riboflavin [cytosol] + 0.209684 L-serine [cytosol] + 0.000223 siroheme(8-) [cytosol] + 0.004126 sulfate [cytosol] + 0.006744 spermidine(3+) [cytosol] + 9.8e-05 succinyl-CoA(5-) [cytosol] + 0.000223 (6S)-5,6,7,8-tetrahydrofolate(2-) [cytosol] + 0.000223 thiamine(1+) diphosphate(3-) [cytosol] + 0.246506 L-threonine zwitterion [cytosol] + 0.055234 L-tryptophan zwitterion [cytosol] + 0.133993 L-tyrosine [cytosol] + 5.5e-05 ditrans,polycis-undecaprenyl diphosphate(3-) [cytosol] + 0.140101 UTP(4-) [cytosol] + 0.411184 L-valine zwitterion [cytosol] + 0.000324 zinc(2+) [cytosol] => 75.3772 ADP(3-) [cytosol] + 75.3772 hydron [cytosol] + 75.3732 hydrogenphosphate [cytosol] + 0.749831 diphosphate(3-) [cytosol]